One subsystem of Lactobacillus crispatus strain UMNLC7 (Tjmoutinho/Lactobacillus), a genome-scale metabolic model of Lactobacillus crispatus: 6 reactions and 9 genes.
The model file names no subsystems; reactions are grouped by the subsystem or pathway that their identifiers have in BiGG, VMH, KEGG or MetaCyc, so a group may be only a fragment of its pathway.

1. (S)-2-Methyl-3-oxopropanoyl-CoA:pyruvate carboxyltransferase, EC 2.1.3.1
   Pyruvate + D-methylmalonyl-CoA ⇌ Oxaloacetate + Propionyl-CoA  (cytosol)
   Genes: 47770__SBML_DOTJSBML_DOT__peg_._356

2. Malonyl-CoA:pyruvate carboxytransferase, EC 2.1.3.1
   Pyruvate + Malonyl-CoA ⇌ Acetyl-CoA + Oxaloacetate  (cytosol)
   Genes: 47770__SBML_DOTJSBML_DOT__peg_._356

3. propanoyl-CoA:phosphate propanoyltransferase, EC 2.3.1.-, 2.3.1.222, 2.3.1.8
   Phosphate + Propionyl-CoA ⇌ CoA + Propionyl phosphate  (cytosol)
   Genes: 47770__SBML_DOTJSBML_DOT__peg_._30

4. ATP:propanoate phosphotransferase, EC 2.7.2.1, 2.7.2.15
   ATP + Propionate ⇌ ADP + Propionyl phosphate  (cytosol)
   Genes: 47770__SBML_DOTJSBML_DOT__peg_._1884 or 47770__SBML_DOTJSBML_DOT__peg_._338 or 47770__SBML_DOTJSBML_DOT__peg_._63

5. 3-oxopropanoate:NADP+ oxidoreductase (CoA-malonylating), EC 1.2.1.-, 1.2.1.18, 1.2.1.75
   NADP + CoA + 3-Oxopropanoate ⇌ NADPH + H+ + Malonyl-CoA  (cytosol)
   Genes: 47770__SBML_DOTJSBML_DOT__peg_._1640

6. 2-Hydroxybutyrate:NAD+ oxidoreductase, EC 1.1.1.27
   NAD + 2-Hydroxybutyrate ⇌ NADH + H+ + 2-Oxobutyrate  (cytosol)
   Genes: 47770__SBML_DOTJSBML_DOT__peg_._1785 or 47770__SBML_DOTJSBML_DOT__peg_._1800 or 47770__SBML_DOTJSBML_DOT__peg_._681

Subsystem: Propanoate metabolism